A KEGG organism pathway
Organism: Arthrobacter sp. TES (Prokaryotes > Bacteria > Actinomycetota > Arthrobacter)
Derived from the reference map by orthology, which does not show that the pathway is active here.
Only part of this genome's gene assignments is listed here.

Genes:
- ligA (IG195_01620): DNA ligase (NAD+) [K01972; EC 6.5.1.2]
- dnaE (IG195_00230): DNA polymerase III subunit alpha [K02337; EC 2.7.7.7]
- dnaN (IG195_07805): DNA polymerase III subunit beta [K02338; EC 2.7.7.7]
- holA (IG195_16885): DNA polymerase III subunit delta [K02340; EC 2.7.7.7]
- IG195_14335: 3'-5' exonuclease [K02342; EC 2.7.7.7]
- IG195_14365: ATP-dependent DNA helicase UvrD2 [K03657; EC 5.6.2.4]

The pathway described above: Mismatch repair - Arthrobacter sp. TES
KEGG pathway artt03430
Class: Genetic Information Processing > Replication and repair
